One subsystem of KBase model GCF_000828615.1, a genome-scale metabolic model of Thiolapillus brandeum: 11 reactions and 12 genes.
The model file names no subsystems; reactions are grouped by the subsystem or pathway that their identifiers have in BiGG, VMH, KEGG or MetaCyc, so a group may be only a fragment of its pathway.

- H2O + Nicotinamide ribonucleotide -> Phosphate + N-Ribosylnicotinamide in the cytosol. Nicotinamide ribonucleotide phosphohydrolase (EC 3.1.3.5), encoded by TBH_RS03335.
- NAD + NADPH <-> NADH + NADP in the cytosol. NADPH:NAD+ oxidoreductase (B-specific) (EC 1.6.1.1, 1.6.1.2, 1.6.1.3), encoded by TBH_RS09860 or (TBH_RS07885 and TBH_RS07890) or TBH_RS07880.
- ATP + NAD <-> NADP + ADP + H+ in the cytosol. ATP:NAD+ 2'-phosphotransferase (EC 2.7.1.23), encoded by TBH_RS07830.
- O2 + L-Aspartate -> H2O2 + H+ + Iminoaspartate in the cytosol. L-aspartate:oxygen oxidoreductase (EC 1.4.3.16), encoded by TBH_RS05770.
- Glycerone-phosphate + Iminoaspartate -> 2 H2O + Phosphate + Quinolinate in the cytosol. glycerone phosphate:iminosuccinate alkyltransferase (cyclizing) (EC 2.5.1.72), encoded by TBH_RS03295.
- H+ + PRPP + Quinolinate -> CO2 + PPi + Nicotinate ribonucleotide in the cytosol. Nicotinate-nucleotide:pyrophosphate phosphoribosyltransferase (carboxylating) (EC 2.4.2.19), encoded by TBH_RS05355.
- H2O + Nicotinate ribonucleotide -> Phosphate + Nicotinate D-ribonucleoside in the cytosol. Nicotinate D-ribonucleotide phosphohydrolase (EC 3.1.3.5), encoded by TBH_RS03335.
- ATP + Nicotinate ribonucleotide <-> PPi + Deamido-NAD in the cytosol. ATP:nicotinamide-nucleotide adenylyltransferase (EC 2.7.7.1, 2.7.7.18), encoded by TBH_RS14125.
- H2O + ATP + L-Glutamine + Deamido-NAD -> NAD + PPi + AMP + L-Glutamate + 2 H+ in the cytosol. Deamido-NAD+:L-glutamine amido-ligase (AMP-forming) (EC 6.3.5.1), encoded by TBH_RS12185.
- ATP + NH3 + Deamido-NAD -> NAD + PPi + AMP + 2 H+ in the cytosol. deamido-NAD+:ammonia ligase (AMP-forming) (EC 6.3.1.5, 6.3.5.1), encoded by TBH_RS12185 and TBH_RS12990.
- PRPP + Niacin -> PPi + Nicotinate ribonucleotide in the cytosol. Nicotinate D-ribonucleotide:diphosphate phosphoribosyltransferase (EC 2.4.2.11), no gene assigned.

Subsystem: Nicotinate and nicotinamide metabolism